Biosynthesis of cofactors - Erythrobacter neustonensis
KEGG pathway pns01240
Organism: Erythrobacter neustonensis (Prokaryotes > Bacteria > Alphaproteobacteria > Erythrobacter)
Derived from the reference map by orthology, which does not show that the pathway is active here.
Class: Pathway map

Tetrahydrofolate biosynthesis, GTP => THF (module M00126, complete in this genome):
(1) GTP => Formamidopyrimidine nucleoside triphosphate. GTP + H2O <=> Formamidopyrimidine nucleoside triphosphate (R00428, EC 3.5.4.16). Catalysed by GTP cyclohydrolase IA: A9D12_11030.
(2) Formamidopyrimidine nucleoside triphosphate => 2,5-Diaminopyrimidine nucleoside triphosphate. Formamidopyrimidine nucleoside triphosphate + H2O <=> 2,5-Diaminopyrimidine nucleoside triphosphate + Formate (R05046, EC 3.5.4.16). Catalysed by GTP cyclohydrolase IA: A9D12_11030.
(3) 2,5-Diaminopyrimidine nucleoside triphosphate <=> 2,5-Diamino-6-(5'-triphosphoryl-3',4'-trihydroxy-2'-oxopentyl)-amino-4-oxopyrimidine (R05048, EC 3.5.4.16). Catalysed by GTP cyclohydrolase IA: A9D12_11030.
(4) 2,5-Diamino-6-(5'-triphosphoryl-3',4'-trihydroxy-2'-oxopentyl)-amino-4-oxopyrimidine => 7,8-Dihydroneopterin 3'-triphosphate. 7,8-Dihydroneopterin 3'-triphosphate + H2O <=> 2,5-Diamino-6-(5'-triphosphoryl-3',4'-trihydroxy-2'-oxopentyl)-amino-4-oxopyrimidine (R04639, EC 3.5.4.16). Catalysed by GTP cyclohydrolase IA: A9D12_11030.
(5) 7,8-Dihydroneopterin 3'-triphosphate => Dihydroneopterin phosphate. Reaction R04638. No gene is listed for this step.
(6) Dihydroneopterin phosphate => 7,8-Dihydroneopterin. Reaction R04621. No gene is listed for this step.
* Alternative to steps 5-6: 7,8-Dihydroneopterin 3'-triphosphate => 7,8-Dihydroneopterin. 7,8-Dihydroneopterin 3'-triphosphate + 3 H2O <=> 7,8-Dihydroneopterin + 3 Orthophosphate (R04620, EC 3.1.3.1). Catalysed by alkaline phosphatase: A9D12_05475; alkaline phosphatase D: A9D12_04785.
(7) 7,8-Dihydroneopterin => 6-(Hydroxymethyl)-7,8-dihydropterin. 7,8-Dihydroneopterin <=> Glycolaldehyde + 6-(Hydroxymethyl)-7,8-dihydropterin (R03504, EC 4.1.2.25). Catalysed by 7,8-dihydroneopterin aldolase/epimerase/oxygenase: A9D12_09820.
(8) 6-(Hydroxymethyl)-7,8-dihydropterin => 6-Hydroxymethyl-7,8-dihydropterin diphosphate. ATP + 6-(Hydroxymethyl)-7,8-dihydropterin <=> AMP + 6-Hydroxymethyl-7,8-dihydropterin diphosphate (R03503, EC 2.7.6.3). Catalysed by 2-amino-4-hydroxy-6-hydroxymethyldihydropteridine diphosphokinase: A9D12_06455.
(9) From the product of step 7: 6-(Hydroxymethyl)-7,8-dihydropterin => Dihydropteroate. 6-(Hydroxymethyl)-7,8-dihydropterin + 4-Aminobenzoate <=> Dihydropteroate + H2O (R03066, EC 2.5.1.15). Catalysed by dihydropteroate synthase: A9D12_09410.
(10) From the product of step 8: 6-Hydroxymethyl-7,8-dihydropterin diphosphate => Dihydropteroate. 6-Hydroxymethyl-7,8-dihydropterin diphosphate + 4-Aminobenzoate <=> Diphosphate + Dihydropteroate (R03067, EC 2.5.1.15). Catalysed by dihydropteroate synthase: A9D12_09410.
(11) Dihydropteroate => Dihydrofolate. ATP + Dihydropteroate + L-Glutamate <=> ADP + Orthophosphate + Dihydrofolate (R02237, EC 6.3.2.12, 6.3.2.17). Catalysed by dihydrofolate synthase / folylpolyglutamate synthase: A9D12_13450.
(12) Dihydrofolate <=> Tetrahydrofolate. Tetrahydrofolate + NAD+ <=> Dihydrofolate + NADH + H+ (R00936, EC 1.5.1.3). Catalysed by dihydrofolate reductase: A9D12_04120. Alternatively: Tetrahydrofolate + NADP+ <=> Dihydrofolate + NADPH + H+ (R00939, EC 1.5.1.3). Catalysed by dihydrofolate reductase: A9D12_04120.

Pyrimidine ribonucleotide biosynthesis, UMP => UDP/UTP,CDP/CTP (module M00052, complete in this genome):
(1) UMP <=> UDP. ATP + UMP <=> ADP + UDP (R00158, EC 2.7.4.22). Catalysed by uridylate kinase: A9D12_10525.
(2) UDP <=> UTP. ATP + UDP <=> ADP + UTP (R00156, EC 2.7.4.6). Catalysed by nucleoside-diphosphate kinase: A9D12_00580.
(3) UTP => CTP. ATP + UTP + Ammonia <=> ADP + Orthophosphate + CTP (R00571, EC 6.3.4.2). Catalysed by CTP synthase: A9D12_12485. Alternatively: ATP + UTP + L-Glutamine + H2O <=> ADP + Orthophosphate + CTP + L-Glutamate (R00573, EC 6.3.4.2). Catalysed by CTP synthase: A9D12_12485.
(4) CTP <=> CDP. ATP + CDP <=> ADP + CTP (R00570, EC 2.7.4.6). Catalysed by nucleoside-diphosphate kinase: A9D12_00580.

NAD biosynthesis, aspartate => quinolinate => NAD (module M00115, complete in this genome):
(1) L-Aspartate => Iminoaspartate. L-Aspartate + Oxygen <=> Iminoaspartate + Hydrogen peroxide (R00481, EC 1.4.3.16). Catalysed by L-aspartate oxidase: A9D12_05735.
(2) Iminoaspartate => Quinolinate. Quinolinate + 2 H2O + Orthophosphate <=> Iminoaspartate + Glycerone phosphate (R04292, EC 2.5.1.72). Catalysed by quinolinate synthase: A9D12_02080.
(3) Quinolinate => Nicotinate D-ribonucleotide. Nicotinate D-ribonucleotide + Diphosphate + CO2 <=> Quinolinate + 5-Phospho-alpha-D-ribose 1-diphosphate (R03348, EC 2.4.2.19). Catalysed by nicotinate-nucleotide pyrophosphorylase (carboxylating): A9D12_05195.
(4) Nicotinate D-ribonucleotide => Deamino-NAD+. ATP + Nicotinate D-ribonucleotide <=> Diphosphate + Deamino-NAD+ (R03005, EC 2.7.7.18). Catalysed by nicotinate-nucleotide adenylyltransferase: A9D12_04295.
(5) Deamino-NAD+ => NAD+. ATP + Deamino-NAD+ + L-Glutamine + H2O <=> AMP + Diphosphate + NAD+ + L-Glutamate (R00257, EC 6.3.5.1). Catalysed by NAD+ synthase (glutamine-hydrolysing): A9D12_14040.

Coenzyme A biosynthesis, pantothenate => CoA (module M00120, complete in this genome):
(1) Pantothenate => D-4'-Phosphopantothenate. ATP + Pantothenate <=> ADP + D-4'-Phosphopantothenate (R03018, EC 2.7.1.33). Catalysed by type III pantothenate kinase: A9D12_12600.
(2) D-4'-Phosphopantothenate => (R)-4'-Phosphopantothenoyl-L-cysteine. CTP + D-4'-Phosphopantothenate + L-Cysteine <=> CMP + Diphosphate + (R)-4'-Phosphopantothenoyl-L-cysteine (R04231, EC 6.3.2.5). Catalysed by phosphopantothenoylcysteine decarboxylase / phosphopantothenate---cysteine ligase: A9D12_02415.
(3) (R)-4'-Phosphopantothenoyl-L-cysteine => Pantetheine 4'-phosphate. (R)-4'-Phosphopantothenoyl-L-cysteine <=> Pantetheine 4'-phosphate + CO2 (R03269, EC 4.1.1.36). Catalysed by phosphopantothenoylcysteine decarboxylase / phosphopantothenate---cysteine ligase: A9D12_02415.
(4) Pantetheine 4'-phosphate => Dephospho-CoA. ATP + Pantetheine 4'-phosphate <=> Diphosphate + Dephospho-CoA (R03035, EC 2.7.7.3). Catalysed by pantetheine-phosphate adenylyltransferase: A9D12_11735.
(5) Dephospho-CoA => CoA. ATP + Dephospho-CoA <=> ADP + CoA (R00130, EC 2.7.1.24). Catalysed by dephospho-CoA kinase: A9D12_04545.

Adenine ribonucleotide biosynthesis, IMP => ADP,ATP (module M00049, complete in this genome):
(1) IMP => N6-(1,2-Dicarboxyethyl)-AMP. GTP + IMP + L-Aspartate <=> GDP + Orthophosphate + N6-(1,2-Dicarboxyethyl)-AMP (R01135, EC 6.3.4.4). Catalysed by adenylosuccinate synthase: A9D12_09140.
(2) N6-(1,2-Dicarboxyethyl)-AMP => AMP. N6-(1,2-Dicarboxyethyl)-AMP <=> Fumarate + AMP (R01083, EC 4.3.2.2). Catalysed by adenylosuccinate lyase: A9D12_13405.
(3) AMP => ADP. ATP + AMP <=> 2 ADP (R00127, EC 2.7.4.3). Catalysed by adenylate kinase: A9D12_13785.
(4) ADP => ATP. ATP + NDP <=> ADP + Nucleoside triphosphate (R00331, EC 2.7.4.6). Catalysed by nucleoside-diphosphate kinase: A9D12_00580.

Glutathione biosynthesis, glutamate => glutathione (module M00118, complete in this genome):
(1) L-Glutamate => gamma-L-Glutamyl-L-cysteine. ATP + L-Glutamate + L-Cysteine <=> ADP + Orthophosphate + gamma-L-Glutamyl-L-cysteine (R00894, EC 6.3.2.2). Catalysed by glutamate---cysteine ligase: A9D12_09935.
(2) gamma-L-Glutamyl-L-cysteine => Glutathione. ATP + gamma-L-Glutamyl-L-cysteine + Glycine <=> ADP + Orthophosphate + Glutathione (R00497, EC 6.3.2.3). Catalysed by glutathione synthase: A9D12_12135.

Lipoic acid biosynthesis, plants and bacteria, octanoyl-ACP => dihydrolipoyl-E2/H (module M00881, complete in this genome):
(1) Octanoyl-[acp] => [Lipoyl-carrier protein E2]-N6-octanoyl-L-lysine. Reaction R12427. No gene is listed for this step.
(2) [Lipoyl-carrier protein E2]-N6-octanoyl-L-lysine => Enzyme N6-(dihydrolipoyl)lysine. [Lipoyl-carrier protein E2]-N6-octanoyl-L-lysine + [Fe-S] cluster scaffold protein carrying a [4Fe-4S]2+ cluster + 2 S-Adenosyl-L-methionine + 2 Reduced [2Fe-2S] ferredoxin + 8 H+ <=> Enzyme N6-(dihydrolipoyl)lysine + [Fe-S] cluster scaffold protein + 2 Hydrogen sulfide + 4 Fe2+ + 2 L-Methionine + 2 5'-Deoxyadenosine + 2 Oxidized [2Fe-2S] ferredoxin (R12423, EC 2.8.1.8). Catalysed by lipoyl synthase: A9D12_12385.
(3) From the substrate of step 1: Octanoyl-[acp] => [Glycine cleavage system H]-N6-octanoyl-L-lysine. Reaction R12428. No gene is listed for this step.
(4) [Glycine cleavage system H]-N6-octanoyl-L-lysine => Dihydrolipoylprotein. [Glycine cleavage system H]-N6-octanoyl-L-lysine + [Fe-S] cluster scaffold protein carrying a [4Fe-4S]2+ cluster + 2 S-Adenosyl-L-methionine + 2 Reduced [2Fe-2S] ferredoxin + 8 H+ <=> Dihydrolipoylprotein + [Fe-S] cluster scaffold protein + 2 Hydrogen sulfide + 4 Fe2+ + 2 L-Methionine + 2 5'-Deoxyadenosine + 2 Oxidized [2Fe-2S] ferredoxin (R12424, EC 2.8.1.8). Catalysed by lipoyl synthase: A9D12_12385.

Heme biosynthesis, plants and bacteria, glutamate => heme (module M00121, partly present):
(1) L-Glutamate => L-Glutamyl-tRNA(Glu). tRNA(Glu) + L-Glutamate + ATP <=> L-Glutamyl-tRNA(Glu) + Diphosphate + AMP (R05578, EC 6.1.1.17). Catalysed by glutamyl-tRNA synthetase: A9D12_03130, A9D12_12550.
(2) L-Glutamyl-tRNA(Glu) => (S)-4-Amino-5-oxopentanoate. Reaction R04109. No gene is listed for this step.
(3) (S)-4-Amino-5-oxopentanoate => 5-Aminolevulinate. Reaction R02272. No gene is listed for this step.
(4) 5-Aminolevulinate => Porphobilinogen. 2 5-Aminolevulinate <=> Porphobilinogen + 2 H2O (R00036, EC 4.2.1.24). Catalysed by porphobilinogen synthase: A9D12_04395.
(5) Porphobilinogen => Hydroxymethylbilane. 4 Porphobilinogen + H2O <=> Hydroxymethylbilane + 4 Ammonia (R00084, EC 2.5.1.61). Catalysed by hydroxymethylbilane synthase: A9D12_00825.
(6) Hydroxymethylbilane => Uroporphyrinogen III. Hydroxymethylbilane <=> Uroporphyrinogen III + H2O (R03165, EC 4.2.1.75). Catalysed by uroporphyrinogen-III synthase: A9D12_00820.
(7) Uroporphyrinogen III => Coproporphyrinogen III. Uroporphyrinogen III <=> Coproporphyrinogen III + 4 CO2 (R03197, EC 4.1.1.37). Catalysed by uroporphyrinogen decarboxylase: A9D12_04525.
(8) Coproporphyrinogen III => Protoporphyrinogen IX. Coproporphyrinogen III + Oxygen <=> Protoporphyrinogen IX + 2 CO2 + 2 H2O (R03220, EC 1.3.3.3). Catalysed by coproporphyrinogen III oxidase: A9D12_07930. Alternatively: Coproporphyrinogen III + 2 S-Adenosyl-L-methionine <=> Protoporphyrinogen IX + 2 CO2 + 2 L-Methionine + 2 5'-Deoxyadenosine (R06895, EC 1.3.98.3). Catalysed by oxygen-independent coproporphyrinogen III oxidase: A9D12_08440.
(9) Protoporphyrinogen IX => Protoporphyrin. Protoporphyrinogen IX + 3 Acceptor <=> Protoporphyrin + 3 Reduced acceptor (R12605, EC 1.3.99.-). Catalysed by protoporphyrinogen IX oxidase: A9D12_04520.
(10) Protoporphyrin => Heme. Protoporphyrin + Fe2+ <=> Heme + 2 H+ (R00310, EC 4.98.1.1). Catalysed by protoporphyrin/coproporphyrin ferrochelatase: A9D12_06325.

Riboflavin biosynthesis, plants and bacteria, GTP => riboflavin/FMN/FAD (module M00125, partly present):
(1) GTP => 2,5-Diamino-6-(5-phospho-D-ribosylamino)pyrimidin-4(3H)-one. GTP + 4 H2O <=> Formate + 2,5-Diamino-6-(5-phospho-D-ribosylamino)pyrimidin-4(3H)-one + 2 Orthophosphate (R00425, EC 3.5.4.25). Catalysed by GTP cyclohydrolase II: A9D12_05465; 3,4-dihydroxy 2-butanone 4-phosphate synthase / GTP cyclohydrolase II: A9D12_11885.
(2) 2,5-Diamino-6-(5-phospho-D-ribosylamino)pyrimidin-4(3H)-one => 5-Amino-6-(5'-phosphoribosylamino)uracil. 2,5-Diamino-6-(5-phospho-D-ribosylamino)pyrimidin-4(3H)-one + H2O <=> 5-Amino-6-(5'-phosphoribosylamino)uracil + Ammonia (R03459, EC 3.5.4.26). Catalysed by diaminohydroxyphosphoribosylaminopyrimidine deaminase / 5-amino-6-(5-phosphoribosylamino)uracil reductase: A9D12_02300.
(3) 5-Amino-6-(5'-phosphoribosylamino)uracil => 5-Amino-6-(5'-phospho-D-ribitylamino)uracil. 5-Amino-6-(5'-phospho-D-ribitylamino)uracil + NADP+ <=> 5-Amino-6-(5'-phosphoribosylamino)uracil + NADPH + H+ (R03458, EC 1.1.1.193). Catalysed by diaminohydroxyphosphoribosylaminopyrimidine deaminase / 5-amino-6-(5-phosphoribosylamino)uracil reductase: A9D12_02300.
(4) 5-Amino-6-(5'-phospho-D-ribitylamino)uracil => 5-Amino-6-(1-D-ribitylamino)uracil. Reaction R07280. No gene is listed for this step.
(5) New starting compound: D-Ribulose 5-phosphate => L-3,4-Dihydroxybutan-2-one 4-phosphate. D-Ribulose 5-phosphate <=> L-3,4-Dihydroxybutan-2-one 4-phosphate + Formate (R07281, EC 4.1.99.12). Catalysed by 3,4-dihydroxy 2-butanone 4-phosphate synthase: A9D12_08295; 3,4-dihydroxy 2-butanone 4-phosphate synthase / GTP cyclohydrolase II: A9D12_11885.
(6) 5-Amino-6-(1-D-ribitylamino)uracil + L-3,4-Dihydroxybutan-2-one 4-phosphate => 6,7-Dimethyl-8-(D-ribityl)lumazine. 5-Amino-6-(1-D-ribitylamino)uracil + L-3,4-Dihydroxybutan-2-one 4-phosphate <=> 6,7-Dimethyl-8-(D-ribityl)lumazine + 2 H2O + Orthophosphate (R04457, EC 2.5.1.78). Catalysed by 6,7-dimethyl-8-ribityllumazine synthase: A9D12_11880.
(7) 6,7-Dimethyl-8-(D-ribityl)lumazine => Riboflavin. 2 6,7-Dimethyl-8-(D-ribityl)lumazine <=> Riboflavin + 5-Amino-6-(1-D-ribitylamino)uracil (R00066, EC 2.5.1.9). Catalysed by riboflavin synthase: A9D12_02305.
(8) Riboflavin => FMN. ATP + Riboflavin <=> ADP + FMN (R00549, EC 2.7.1.26). Catalysed by riboflavin kinase / FMN adenylyltransferase: A9D12_04125.
(9) FMN => FAD. ATP + FMN <=> Diphosphate + FAD (R00161, EC 2.7.7.2). Catalysed by riboflavin kinase / FMN adenylyltransferase: A9D12_04125.

Pimeloyl-ACP biosynthesis, BioC-BioH pathway, malonyl-ACP => pimeloyl-ACP (module M00572, partly present):
(1) Malonyl-[acyl-carrier protein] => Malonyl-[acp] methyl ester. Reaction R09543. No gene is listed for this step.
(2) Malonyl-[acp] methyl ester => 3-Ketoglutaryl-[acp] methyl ester. Malonyl-[acp] methyl ester + Malonyl-[acyl-carrier protein] <=> 3-Ketoglutaryl-[acp] methyl ester + CO2 + Acyl-carrier protein (R10115, EC 2.3.1.179). Catalysed by 3-oxoacyl-[acyl-carrier-protein] synthase II: A9D12_10705.
(3) 3-Ketoglutaryl-[acp] methyl ester => 3-Hydroxyglutaryl-[acp] methyl ester. 3-Ketoglutaryl-[acp] methyl ester + NADPH + H+ <=> 3-Hydroxyglutaryl-[acp] methyl ester + NADP+ (R10116, EC 1.1.1.100). Catalysed by 3-oxoacyl-[acyl-carrier protein] reductase: A9D12_01215, A9D12_13045, A9D12_13160, A9D12_13240.
(4) 3-Hydroxyglutaryl-[acp] methyl ester => Enoylglutaryl-[acp] methyl ester. 3-Hydroxyglutaryl-[acp] methyl ester <=> Enoylglutaryl-[acp] methyl ester + H2O (R10117, EC 4.2.1.59). Catalysed by 3-hydroxyacyl-[acyl-carrier-protein] dehydratase: A9D12_10565.
(5) Enoylglutaryl-[acp] methyl ester => Glutaryl-[acp] methyl ester. Enoylglutaryl-[acp] methyl ester + NADPH + H+ <=> Glutaryl-[acp] methyl ester + NADP+ (R10118, EC 1.3.1.10). Catalysed by enoyl-[acyl-carrier protein] reductase I: A9D12_04250.
(6) Glutaryl-[acp] methyl ester => 3-Ketopimeloyl-[acp] methyl ester. Glutaryl-[acp] methyl ester + Malonyl-[acyl-carrier protein] <=> 3-Ketopimeloyl-[acp] methyl ester + CO2 + Acyl-carrier protein (R10119, EC 2.3.1.179). Catalysed by 3-oxoacyl-[acyl-carrier-protein] synthase II: A9D12_10705.
(7) 3-Ketopimeloyl-[acp] methyl ester => 3-Hydroxypimeloyl-[acp] methyl ester. 3-Ketopimeloyl-[acp] methyl ester + NADPH + H+ <=> 3-Hydroxypimeloyl-[acp] methyl ester + NADP+ (R10120, EC 1.1.1.100). Catalysed by 3-oxoacyl-[acyl-carrier protein] reductase: A9D12_01215, A9D12_13045, A9D12_13160, A9D12_13240.
(8) 3-Hydroxypimeloyl-[acp] methyl ester => Enoylpimeloyl-[acp] methyl ester. 3-Hydroxypimeloyl-[acp] methyl ester <=> Enoylpimeloyl-[acp] methyl ester + H2O (R10121, EC 4.2.1.59). Catalysed by 3-hydroxyacyl-[acyl-carrier-protein] dehydratase: A9D12_10565.
(9) Enoylpimeloyl-[acp] methyl ester => Pimeloyl-[acyl-carrier protein] methyl ester. Enoylpimeloyl-[acp] methyl ester + NADPH + H+ <=> Pimeloyl-[acyl-carrier protein] methyl ester + NADP+ (R10122, EC 1.3.1.10). Catalysed by enoyl-[acyl-carrier protein] reductase I: A9D12_04250.
(10) Pimeloyl-[acyl-carrier protein] methyl ester => Pimeloyl-[acyl-carrier protein]. Reaction R09725. No gene is listed for this step.

De novo pyrimidine biosynthesis, glutamine (+ PRPP) => UMP (module M00051, partly present):
(1) L-Glutamine => Carbamoyl phosphate. 2 ATP + L-Glutamine + HCO3- + H2O <=> 2 ADP + Orthophosphate + L-Glutamate + Carbamoyl phosphate (R00575, EC 6.3.5.5). Catalysed by carbamoyl-phosphate synthase large subunit: A9D12_11315, A9D12_11830; carbamoyl-phosphate synthase small subunit: A9D12_11825.
(2) Carbamoyl phosphate => N-Carbamoyl-L-aspartate. Carbamoyl phosphate + L-Aspartate <=> Orthophosphate + N-Carbamoyl-L-aspartate (R01397, EC 2.1.3.2). Catalysed by aspartate carbamoyltransferase catalytic subunit: A9D12_01955.
(3) N-Carbamoyl-L-aspartate => (S)-Dihydroorotate. (S)-Dihydroorotate + H2O <=> N-Carbamoyl-L-aspartate (R01993, EC 3.5.2.3). Catalysed by dihydroorotase: A9D12_01950, A9D12_09885.
(4) (S)-Dihydroorotate => Orotate. (S)-Dihydroorotate + Quinone <=> Orotate + Hydroquinone (R01868, EC 1.3.5.2). Catalysed by dihydroorotate dehydrogenase: A9D12_05050.
(5) Orotate + 5-Phospho-alpha-D-ribose 1-diphosphate => Orotidine 5'-phosphate. Orotidine 5'-phosphate + Diphosphate <=> Orotate + 5-Phospho-alpha-D-ribose 1-diphosphate (R01870, EC 2.4.2.10). Catalysed by orotate phosphoribosyltransferase: A9D12_09770.
(6) Orotidine 5'-phosphate => UMP. Orotidine 5'-phosphate <=> UMP + CO2 (R00965, EC 4.1.1.23). Catalysed by orotidine-5'-phosphate decarboxylase: A9D12_13415.

Ubiquinone biosynthesis, prokaryotes, chorismate (+ polyprenyl-PP) => ubiquinol (module M00117, partly present):
(1) Chorismate <=> 4-Hydroxybenzoate. Reaction R01302. No gene is listed for this step.
(2) 4-Hydroxybenzoate + all-trans-Polyprenyl diphosphate => 4-Hydroxy-3-polyprenylbenzoate. all-trans-Polyprenyl diphosphate + 4-Hydroxybenzoate <=> 4-Hydroxy-3-polyprenylbenzoate + Diphosphate (R05000, EC 2.5.1.39). Catalysed by 4-hydroxybenzoate polyprenyltransferase: A9D12_09950.
(3) 4-Hydroxy-3-polyprenylbenzoate => 2-Polyprenylphenol. Reaction R04985. No gene is listed for this step.
(4) 2-Polyprenylphenol => 2-Polyprenyl-6-hydroxyphenol. Reaction R08768. No gene is listed for this step.
(5) 2-Polyprenyl-6-hydroxyphenol => 2-Polyprenyl-6-methoxyphenol. 2-Polyprenyl-6-hydroxyphenol + S-Adenosyl-L-methionine <=> 2-Polyprenyl-6-methoxyphenol + S-Adenosyl-L-homocysteine (R08769, EC 2.1.1.222). Catalysed by 2-polyprenyl-6-hydroxyphenyl methylase / 3-demethylubiquinone-9 3-methyltransferase: A9D12_02990.
(6) 2-Polyprenyl-6-methoxyphenol => 2-Methoxy-6-all-trans-polyprenyl-1,4-benzoquinol. 2-Polyprenyl-6-methoxyphenol + Oxygen <=> 2-Methoxy-6-all-trans-polyprenyl-1,4-benzoquinol + H2O (R12658, EC 1.14.13.-). Catalysed by 2-octaprenyl-6-methoxyphenol hydroxylase: A9D12_00810.
(7) 2-Methoxy-6-all-trans-polyprenyl-1,4-benzoquinol => 5-Methoxy-2-methyl-3-(all-trans-polyprenyl)benzene-1,4-diol. S-Adenosyl-L-methionine + 2-Methoxy-6-all-trans-polyprenyl-1,4-benzoquinol <=> S-Adenosyl-L-homocysteine + 5-Methoxy-2-methyl-3-(all-trans-polyprenyl)benzene-1,4-diol (R09737, EC 2.1.1.201). Catalysed by demethylmenaquinone methyltransferase / 2-methoxy-6-polyprenyl-1,4-benzoquinol methylase: ubiE (A9D12_02430).
(8) 5-Methoxy-2-methyl-3-(all-trans-polyprenyl)benzene-1,4-diol => 3-Demethylubiquinol. 5-Methoxy-2-methyl-3-(all-trans-polyprenyl)benzene-1,4-diol + Reduced acceptor + Oxygen <=> 3-Demethylubiquinol + Acceptor + H2O (R12067, EC 1.14.99.60). Catalysed by 3-demethoxyubiquinol 3-hydroxylase: A9D12_04265.
(9) 3-Demethylubiquinol => Ubiquinol. S-Adenosyl-L-methionine + 3-Demethylubiquinol <=> S-Adenosyl-L-homocysteine + Ubiquinol (R12657, EC 2.1.1.64). Catalysed by 2-polyprenyl-6-hydroxyphenyl methylase / 3-demethylubiquinone-9 3-methyltransferase: A9D12_02990.

Thiamine biosynthesis, prokaryotes, AIR (+ DXP/tyrosine) => TMP/TPP (module M00127, partly present):
(1) Sulfur-carrier protein => Adenylyl-[sulfur-carrier protein]. Reaction R07459. No gene is listed for this step.
(2) Adenylyl-[sulfur-carrier protein] => Thiocarboxy-[sulfur-carrier protein]. Reaction R07461. No gene is listed for this step.
(3) New starting compound: L-Tyrosine => Iminoglycine. Reaction R10246. No gene is listed for this step.
(4) 1-Deoxy-D-xylulose 5-phosphate + Iminoglycine + Thiocarboxy-[sulfur-carrier protein] => 2-[(2R,5Z)-2-Carboxy-4-methylthiazol-5(2H)-ylidene]ethyl phosphate. 1-Deoxy-D-xylulose 5-phosphate + Iminoglycine + Thiocarboxy-[sulfur-carrier protein] <=> 2-[(2R,5Z)-2-Carboxy-4-methylthiazol-5(2H)-ylidene]ethyl phosphate + Sulfur-carrier protein + 2 H2O (R10247, EC 2.8.1.10). Catalysed by thiazole synthase: A9D12_04685.
(5) 2-[(2R,5Z)-2-Carboxy-4-methylthiazol-5(2H)-ylidene]ethyl phosphate => 2-(2-Carboxy-4-methylthiazol-5-yl)ethyl phosphate. Reaction R09977. No gene is listed for this step.
(6) New starting compound: Aminoimidazole ribotide => 4-Amino-2-methyl-5-(phosphooxymethyl)pyrimidine. Aminoimidazole ribotide + S-Adenosyl-L-methionine <=> 4-Amino-2-methyl-5-(phosphooxymethyl)pyrimidine + 5'-Deoxyadenosine + L-Methionine + Formate + CO (R03472, EC 4.1.99.17). Catalysed by phosphomethylpyrimidine synthase: A9D12_07660.
(7) 4-Amino-2-methyl-5-(phosphooxymethyl)pyrimidine => 4-Amino-5-hydroxymethyl-2-methylpyrimidine diphosphate. ATP + 4-Amino-2-methyl-5-(phosphooxymethyl)pyrimidine <=> ADP + 4-Amino-5-hydroxymethyl-2-methylpyrimidine diphosphate (R04509, EC 2.7.4.7). Catalysed by hydroxymethylpyrimidine/phosphomethylpyrimidine kinase: A9D12_06960.
(8) 4-Amino-5-hydroxymethyl-2-methylpyrimidine diphosphate + 2-(2-Carboxy-4-methylthiazol-5-yl)ethyl phosphate => Thiamin monophosphate. 4-Amino-5-hydroxymethyl-2-methylpyrimidine diphosphate + 2-(2-Carboxy-4-methylthiazol-5-yl)ethyl phosphate <=> Thiamin monophosphate + Diphosphate + CO2 (R10712, EC 2.5.1.3). Catalysed by thiamine-phosphate pyrophosphorylase: A9D12_05575, A9D12_11455.
(9) Thiamin monophosphate => Thiamin diphosphate. ATP + Thiamin monophosphate <=> ADP + Thiamin diphosphate (R00617, EC 2.7.4.16). Catalysed by thiamine-monophosphate kinase: A9D12_09650.

Pyridoxal phosphate biosynthesis, erythrose-4P => pyridoxal-P (module M00124, partly present):
(1) D-Erythrose 4-phosphate <=> 4-Phospho-D-erythronate. Reaction R01825. No gene is listed for this step.
(2) 4-Phospho-D-erythronate <=> 2-Oxo-3-hydroxy-4-phosphobutanoate. Reaction R04210. No gene is listed for this step.
(3) 2-Oxo-3-hydroxy-4-phosphobutanoate <=> O-Phospho-4-hydroxy-L-threonine. O-Phospho-4-hydroxy-L-threonine + 2-Oxoglutarate <=> 2-Oxo-3-hydroxy-4-phosphobutanoate + L-Glutamate (R05085, EC 2.6.1.52). Catalysed by phosphoserine aminotransferase: A9D12_09115.
(4) O-Phospho-4-hydroxy-L-threonine => 2-Amino-3-oxo-4-phosphonooxybutyrate. O-Phospho-4-hydroxy-L-threonine + NAD+ <=> 2-Amino-3-oxo-4-phosphonooxybutyrate + NADH + H+ (R05681, EC 1.1.1.262). Catalysed by 4-hydroxythreonine-4-phosphate dehydrogenase: A9D12_00615.
(5) 2-Amino-3-oxo-4-phosphonooxybutyrate => 3-Amino-2-oxopropyl phosphate. 2-Amino-3-oxo-4-phosphonooxybutyrate <=> 3-Amino-2-oxopropyl phosphate + CO2 (R07406, EC 1.1.1.262). Catalysed by 4-hydroxythreonine-4-phosphate dehydrogenase: A9D12_00615.
(6) 3-Amino-2-oxopropyl phosphate => Pyridoxine phosphate. 3-Amino-2-oxopropyl phosphate + 1-Deoxy-D-xylulose 5-phosphate <=> Pyridoxine phosphate + Orthophosphate + 2 H2O (R05838, EC 2.6.99.2). Catalysed by pyridoxine 5-phosphate synthase: A9D12_09760.
(7) Pyridoxine phosphate => Pyridoxal phosphate. Pyridoxine phosphate + Oxygen <=> Hydrogen peroxide + Pyridoxal phosphate (R00278, EC 1.4.3.5). Catalysed by pyridoxamine 5'-phosphate oxidase: A9D12_04235, A9D12_10000.

NAD biosynthesis, tryptophan => quinolinate => NAD (module M00912, partly present):
(1) L-Tryptophan => L-Formylkynurenine. L-Tryptophan + Oxygen <=> L-Formylkynurenine (R00678, EC 1.13.11.11). Catalysed by tryptophan 2,3-dioxygenase: A9D12_03640.
(2) L-Formylkynurenine => L-Kynurenine. Reaction R01959. No gene is listed for this step.
(3) L-Kynurenine => 3-Hydroxy-L-kynurenine. Reaction R01960. No gene is listed for this step.
(4) 3-Hydroxy-L-kynurenine => 3-Hydroxyanthranilate. 3-Hydroxy-L-kynurenine + H2O <=> 3-Hydroxyanthranilate + L-Alanine (R02668, EC 3.7.1.3). Catalysed by kynureninase: A9D12_03635.
(5) 3-Hydroxyanthranilate => 2-Amino-3-carboxymuconate semialdehyde. Reaction R02665. No gene is listed for this step.
(6) 2-Amino-3-carboxymuconate semialdehyde => Quinolinate. Quinolinate + H2O <=> 2-Amino-3-carboxymuconate semialdehyde (R04293). Non-enzymatic.
(7) Quinolinate => Nicotinate D-ribonucleotide. Reaction R03348 (A9D12_05195), as in step 3 of module M00115.
(8) Nicotinate D-ribonucleotide => Deamino-NAD+. Reaction R03005 (A9D12_04295), as in step 4 of module M00115.
(9) Deamino-NAD+ => NAD+. Reaction R00257 (A9D12_14040), as in step 5 of module M00115.

C1-unit interconversion, prokaryotes (module M00140, partly present):
(1) Tetrahydrofolate => 5,10-Methylenetetrahydrofolate. 5,10-Methylenetetrahydrofolate + Glycine + H2O <=> Tetrahydrofolate + L-Serine (R00945, EC 2.1.2.1). Catalysed by glycine hydroxymethyltransferase: glyA (A9D12_11795).
(2) 5,10-Methylenetetrahydrofolate <=> 5,10-Methenyltetrahydrofolate. 5,10-Methylenetetrahydrofolate + NADP+ <=> 5,10-Methenyltetrahydrofolate + NADPH (R01220, EC 1.5.1.5). Catalysed by methylenetetrahydrofolate dehydrogenase (NADP+) / methenyltetrahydrofolate cyclohydrolase: A9D12_05855.
(3) 5,10-Methenyltetrahydrofolate <=> 10-Formyltetrahydrofolate. 5,10-Methenyltetrahydrofolate + H2O <=> 10-Formyltetrahydrofolate + H+ (R01655, EC 3.5.4.9). Catalysed by methylenetetrahydrofolate dehydrogenase (NADP+) / methenyltetrahydrofolate cyclohydrolase: A9D12_05855.
(4) 10-Formyltetrahydrofolate => Tetrahydrofolate. Reaction R00943. No gene is listed for this step.

Pantothenate biosynthesis, valine/L-aspartate => pantothenate (module M00119, partly present):
(1) L-Valine <=> 3-Methyl-2-oxobutanoic acid. L-Valine + 2-Oxoglutarate <=> 3-Methyl-2-oxobutanoic acid + L-Glutamate (R01214, EC 2.6.1.42). Catalysed by branched-chain amino acid aminotransferase: A9D12_14005.
(2) 3-Methyl-2-oxobutanoic acid => 2-Dehydropantoate. 5,10-Methylenetetrahydrofolate + 3-Methyl-2-oxobutanoic acid + H2O <=> Tetrahydrofolate + 2-Dehydropantoate (R01226, EC 2.1.2.11). Catalysed by 3-methyl-2-oxobutanoate hydroxymethyltransferase: A9D12_11540.
(3) 2-Dehydropantoate => (R)-Pantoate. Reaction R02472. No gene is listed for this step.
(4) New starting compound: L-Aspartate => beta-Alanine. Reaction R00489. No gene is listed for this step.
(5) (R)-Pantoate + beta-Alanine => Pantothenate. ATP + (R)-Pantoate + beta-Alanine <=> AMP + Diphosphate + Pantothenate (R02473, EC 6.3.2.1). Catalysed by pantoate--beta-alanine ligase: A9D12_03270.

Further reactions:
* Uroporphyrinogen III => Precorrin 2. 2 S-Adenosyl-L-methionine + Uroporphyrinogen III <=> 2 S-Adenosyl-L-homocysteine + Precorrin 2 (R03194, EC 2.1.1.107). Catalysed by uroporphyrin-III C-methyltransferase: A9D12_09015.
* Hydrogenobyrinate a,c diamide => Cob(II)yrinate a,c diamide. Hydrogenobyrinate a,c diamide + Cobalt ion + ATP + H2O <=> Cob(II)yrinate a,c diamide + Orthophosphate + ADP + H+ (R05227, EC 6.6.1.2). Catalysed by cobaltochelatase CobS: A9D12_09715; cobaltochelatase CobT: A9D12_00425.
* Demethylmenaquinol => Menaquinol. Demethylmenaquinol + S-Adenosyl-L-methionine <=> Menaquinol + S-Adenosyl-L-homocysteine (R09736, EC 2.1.1.163). Catalysed by demethylmenaquinone methyltransferase / 2-methoxy-6-polyprenyl-1,4-benzoquinol methylase: ubiE.
* Cob(II)yrinate a,c diamide => Adenosyl cobyrinate a,c diamide. 2 ATP + 2 Cob(II)yrinate a,c diamide + [Reduced NADPH---hemoprotein reductase] <=> 2 Triphosphate + 2 Adenosyl cobyrinate a,c diamide + [Oxidized NADPH---hemoprotein reductase] (R12184, EC 2.5.1.17). Catalysed by cob(I)alamin adenosyltransferase: A9D12_03875.
* Coproporphyrin III => Fe-coproporphyrin III. Fe-coproporphyrin III + 2 H+ <=> Coproporphyrin III + Fe2+ (R11329, EC 4.99.1.9). Catalysed by protoporphyrin/coproporphyrin ferrochelatase: A9D12_06325.
* D-Fructose 6-phosphate => D-Mannose 6-phosphate. D-Mannose 6-phosphate <=> D-Fructose 6-phosphate (R00772, EC 5.3.1.8). Catalysed by mannose-6-phosphate isomerase: A9D12_02750.
* Glycine => 5-Aminolevulinate. Succinyl-CoA + Glycine <=> 5-Aminolevulinate + CoA + CO2 (R00830, EC 2.3.1.37). Catalysed by 5-aminolevulinate synthase: A9D12_01420, A9D12_10820.
* D-Glucose 1-phosphate => UDP-glucose. UTP + D-Glucose 1-phosphate <=> Diphosphate + UDP-glucose (R00289, EC 2.7.7.9). Catalysed by UTP--glucose-1-phosphate uridylyltransferase: A9D12_04705.
* UDP-glucose => UDP-glucuronate. UDP-glucose + H2O + 2 NAD+ <=> UDP-glucuronate + 2 NADH + 2 H+ (R00286, EC 1.1.1.22). Catalysed by UDPglucose 6-dehydrogenase: A9D12_01790.
* Thiamin monophosphate => Thiamine. Thiamin monophosphate + H2O <=> Thiamine + Orthophosphate (R02135, EC 3.1.3.1). Catalysed by alkaline phosphatase: A9D12_05475.
* Dethiobiotin => Biotin. Dethiobiotin + Sulfur donor + 2 S-Adenosyl-L-methionine + 2 e- + 2 H+ <=> Biotin + 2 L-Methionine + 2 5'-Deoxyadenosine (R01078, EC 2.8.1.6). Catalysed by biotin synthase: A9D12_10935.
* GTP => (8S)-3',8-Cyclo-7,8-dihydroguanosine 5'-triphosphate. GTP + S-Adenosyl-L-methionine + Reduced acceptor <=> (8S)-3',8-Cyclo-7,8-dihydroguanosine 5'-triphosphate + 5'-Deoxyadenosine + L-Methionine + Acceptor (R09394, EC 4.1.99.22). Catalysed by GTP 3',8-cyclase: A9D12_09830.
* Precursor Z => Molybdopterin. Precursor Z + 2 Thiocarboxy-[sulfur-carrier protein] <=> Molybdopterin + 2 Sulfur-carrier protein (R09395, EC 2.8.1.12). Catalysed by molybdopterin synthase catalytic subunit: A9D12_09840.
* Adenylated molybdopterin => Molybdoenzyme molybdenum cofactor. Adenylated molybdopterin + Molybdate <=> Molybdoenzyme molybdenum cofactor + AMP + H2O (R09735, EC 2.10.1.1). Catalysed by molybdopterin molybdotransferase: A9D12_12535.
* Chorismate => 4-Amino-4-deoxychorismate. Chorismate + L-Glutamine <=> 4-Amino-4-deoxychorismate + L-Glutamate (R01716, EC 2.6.1.85). Catalysed by para-aminobenzoate synthetase / 4-amino-4-deoxychorismate lyase: A9D12_05500.
* 4-Amino-4-deoxychorismate => 4-Aminobenzoate. 4-Amino-4-deoxychorismate <=> 4-Aminobenzoate + Pyruvate (R05553, EC 4.1.3.38). Catalysed by para-aminobenzoate synthetase / 4-amino-4-deoxychorismate lyase: A9D12_05500.
* Heme => Heme O. Heme + H2O + trans,trans-Farnesyl diphosphate <=> Heme O + Diphosphate (R07411, EC 2.5.1.141). Catalysed by heme o synthase: A9D12_09785.
* Heme O => Heme A. Heme O + H2O + 2 Acceptor <=> Heme A + 2 Reduced acceptor (R07412, EC 1.17.99.9). Catalysed by heme a synthase: A9D12_04675.
* GTP => 7,8-Dihydroneopterin 3'-triphosphate. GTP + H2O <=> 7,8-Dihydroneopterin 3'-triphosphate + Formate (R00424, EC 3.5.4.16). Catalysed by GTP cyclohydrolase IA: A9D12_11030.
* 4-Methyl-5-(2-phosphooxyethyl)thiazole + 4-Amino-5-hydroxymethyl-2-methylpyrimidine diphosphate => Thiamin monophosphate. 4-Amino-5-hydroxymethyl-2-methylpyrimidine diphosphate + 4-Methyl-5-(2-phosphooxyethyl)thiazole <=> Diphosphate + Thiamin monophosphate (R03223, EC 2.5.1.3). Catalysed by thiamine-phosphate pyrophosphorylase: A9D12_05575, A9D12_11455.
* NAD+ => NADP+. ATP + NAD+ <=> ADP + NADP+ (R00104, EC 2.7.1.23). Catalysed by NAD+ kinase: A9D12_11115.
* Dihydrofolate <=> Folate. Dihydrofolate + NAD+ <=> Folate + NADH + H+ (R02235, EC 1.5.1.3). Catalysed by dihydrofolate reductase: A9D12_04120.
* Folate => Tetrahydrofolate. Tetrahydrofolate + 2 NAD+ <=> Folate + 2 NADH + 2 H+ (R00937, EC 1.5.1.3). Catalysed by dihydrofolate reductase: A9D12_04120.
* Tetrahydrofolate <=> THF-L-glutamate. ATP + Tetrahydrofolate + L-Glutamate <=> ADP + Orthophosphate + THF-L-glutamate (R00942, EC 6.3.2.17). Catalysed by dihydrofolate synthase / folylpolyglutamate synthase: A9D12_13450.
* Folate => Tetrahydrofolate. Tetrahydrofolate + 2 NADP+ <=> Folate + 2 NADPH + 2 H+ (R00940, EC 1.5.1.3). Catalysed by dihydrofolate reductase: A9D12_04120.
* Dihydrofolate <=> Folate. Dihydrofolate + NADP+ <=> Folate + NADPH + H+ (R02236, EC 1.5.1.3). Catalysed by dihydrofolate reductase: A9D12_04120.
* UDP-glucuronate <=> UDP-D-galacturonate (R01385, EC 5.1.3.6). Catalysed by UDP-glucuronate 4-epimerase: A9D12_04255, A9D12_11210.
* 4-Amino-5-hydroxymethyl-2-methylpyrimidine => 4-Amino-2-methyl-5-(phosphooxymethyl)pyrimidine. ATP + 4-Amino-5-hydroxymethyl-2-methylpyrimidine <=> ADP + 4-Amino-2-methyl-5-(phosphooxymethyl)pyrimidine (R03471, EC 2.7.1.49). Catalysed by hydroxymethylpyrimidine/phosphomethylpyrimidine kinase: A9D12_06960.
* Enzyme N6-(dihydrolipoyl)lysine <=> Enzyme N6-(lipoyl)lysine. Enzyme N6-(dihydrolipoyl)lysine + NAD+ <=> Enzyme N6-(lipoyl)lysine + NADH + H+ (R07618, EC 1.8.1.4). Catalysed by dihydrolipoyl dehydrogenase: A9D12_08185, A9D12_12270, A9D12_13720.
* L-Methionine => S-Adenosyl-L-methionine. Orthophosphate + Diphosphate + S-Adenosyl-L-methionine <=> ATP + L-Methionine + H2O (R00177, EC 2.5.1.6). Catalysed by S-adenosylmethionine synthetase: A9D12_03970.
* Cob(I)alamin => Cobamide coenzyme. ATP + Cob(I)alamin <=> Triphosphate + Cobamide coenzyme (R01492, EC 2.5.1.17). Catalysed by cob(I)alamin adenosyltransferase: A9D12_03875.
* 3-(4-Hydroxyphenyl)pyruvate => Homogentisate. 3-(4-Hydroxyphenyl)pyruvate + Oxygen <=> Homogentisate + CO2 (R02521, EC 1.13.11.27). Catalysed by 4-hydroxyphenylpyruvate dioxygenase: A9D12_06720.
* L-Cysteine => [Enzyme]-S-sulfanylcysteine. [Enzyme]-cysteine + L-Cysteine <=> [Enzyme]-S-sulfanylcysteine + L-Alanine (R07460, EC 2.8.1.7). Catalysed by cysteine desulfurase: A9D12_09350, A9D12_09355.
* 7,8-Dihydrobiopterin => Tetrahydrobiopterin. Tetrahydrobiopterin + NADP+ <=> 7,8-Dihydrobiopterin + NADPH + H+ (R11765, EC 1.5.1.3). Catalysed by dihydrofolate reductase: A9D12_04120.
* THF-polyglutamate <=> THF-polyglutamate. ATP + THF-polyglutamate(n) + L-Glutamate <=> ADP + Orthophosphate + THF-polyglutamate(n+1) (R04241, EC 6.3.2.17). Catalysed by dihydrofolate synthase / folylpolyglutamate synthase: A9D12_13450.

Modules complete in this genome:
* Tetrahydrofolate biosynthesis, GTP => THF (M00126)
* Adenine ribonucleotide biosynthesis, IMP => ADP,ATP (M00049)
* Pyrimidine ribonucleotide biosynthesis, UMP => UDP/UTP,CDP/CTP (M00052)
* NAD biosynthesis, aspartate => quinolinate => NAD (M00115)
* Glutathione biosynthesis, glutamate => glutathione (M00118)
* Coenzyme A biosynthesis, pantothenate => CoA (M00120)
* Lipoic acid biosynthesis, plants and bacteria, octanoyl-ACP => dihydrolipoyl-E2/H (M00881)
